One subsystem of AGORA2 Streptococcus lutetiensis 033, a genome-scale metabolic model of Streptococcus lutetiensis 033, version 2.01: 5 reactions and 5 genes.

1. L-arabinose isomerase, EC 5.3.1.4
   L-arabinose <=> L-Ribulose  (cytosol)
   Genes: g.206799.CDS.174
   MetaNetX MNXR5440

2. D ribose aldose ketose isomerase
   D-ribose <=> D-ribulose  (cytosol)
   Genes: g.206799.CDS.468
   MetaNetX MNXR71594

3. L-ribulose-5-phosphate 3-epimerase, EC 5.1.3.22, 5.-.-.-
   L-Ribulose 5-phosphate <=> L-Xylulose 5-phosphate  (cytosol)
   Genes: g.206799.CDS.831
   MetaNetX MNXR5347

4. UDPglucoseNAD+ oxidoreductase, EC 1.1.1.22
   H2O + 2 NAD+ + UDPglucose <=> 3 H+ + 2 NADH + UDP-D-glucuronate  (cytosol)
   Genes: g.206799.CDS.265
   MetaNetX MNXR70030

5. xylose isomerase, EC 5.3.1.5
   aldehydo-D-xylose <=> D-xylulose  (cytosol)
   Genes: g.206799.CDS.1876
   MetaNetX MNXR93714

Genes: g.206799.CDS.174, g.206799.CDS.468, g.206799.CDS.831, g.206799.CDS.265, g.206799.CDS.1876

Subsystem: Pentose and glucuronate interconversions